# Quorum sensing - Nostoc sp. UHCC 0302
KEGG pathway nosz02024
Organism: Nostoc sp. UHCC 0302 (Prokaryotes > Bacteria > Cyanobacteriota > Nostoc)
Derived from the reference map by orthology, which does not show that the pathway is active here.
Only part of this genome's gene assignments is listed here.
Class: Cellular Processes > Cellular community - prokaryotes

Genes
- trpE (WKK05_22940): anthranilate synthase component I [K01657; EC 4.1.3.27]
- secE (WKK05_28465): preprotein translocase subunit SecE [K03073]
- secG (WKK05_27275): preprotein translocase subunit SecG [K03075]
- secY (WKK05_27365): preprotein translocase subunit SecY [K03076]
- ffh (WKK05_27665): signal recognition particle subunit SRP54 [K03106; EC 3.6.5.4]
- yidC (WKK05_24590): YidC/Oxa1 family membrane protein insertase [K03217]
- WKK05_33650: Crp/Fnr family transcriptional regulator [K10914]
- ribD (WKK05_20350): diaminohydroxyphosphoribosylaminopyrimidine deaminase / 5-amino-6-(5-phosphoribosylamino)uracil reductase [K11752; EC 3.5.4.26, 1.1.1.193]
